Cell Envelope Biosynthesis in Escherichia coli str. K-12 substr. MG1655
Subsystem of ijo1366_netrxn_irreversible (dmccloskey/SBaaS), a genome-scale metabolic model of Escherichia coli str. K-12 substr. MG1655. It holds 13 reactions and 3 genes.

1. D-alanine-D-alanine ligase (reversible) (ALAALAr), EC 6.3.2.4
   ATP + 2 D-Alanine => ADP + H+ + D-Alanyl-D-alanine + Phosphate  (cytoplasm)
   Genes: ddlA [b0381] or ddlB [b0092]

2. CELLENV_1
   NADPH + L-Glutamate + L-Alanine + meso-2,6-Diaminoheptanedioate + Undecaprenyl diphosphate + 2 UDP-N-acetyl-D-glucosamine + 4 ATP + Phosphoenolpyruvate + D-Alanyl-D-alanine + H2O => NADP+ + UDP + 6 Phosphate + Undecaprenyl-diphospho-N-acetylmuramoyl-(N-acetylglucosamine)-L-ala-D-glu-meso-2,6-diaminopimeloyl-D-ala-D-ala + 4 ADP + 5 H+ + UMP  (cytoplasm)

3. UTP-glucose-1-phosphate uridylyltransferase (irreversible) (GALUi), EC 2.7.7.64, 2.7.7.9
   D-Glucose 1-phosphate + UTP + H+ => Diphosphate + UDPglucose  (cytoplasm)
   Genes: galU [b1236]

4. CELLENV_5
   Acetyl-CoA + UTP + L-Glutamine + D-Fructose 6-phosphate => L-Glutamate + Diphosphate + UDP-N-acetyl-D-glucosamine + CoA  (cytoplasm)

5. CELLENV_6
   3 NADH + 8 H+ + 3 NADPH + 2 Malonyl-[acyl-carrier protein] + Acetoacetyl-ACP => Octanoyl-ACP (n-C8:0ACP) + 3 NADP+ + 2 acyl carrier protein + 2 CO2 + 3 NAD+ + 3 H2O  (cytoplasm)

6. CELLENV_11
   Octanoyl-ACP (n-C8:0ACP) + Malonyl-[acyl-carrier protein] + NADPH + 2 H+ => acyl carrier protein + NADP+ + H2O + trans-Dec-2-enoyl-[acyl-carrier protein] + CO2  (cytoplasm)

7. CELLENV_4
   2 NADH + Malonyl-[acyl-carrier protein] + NADPH + trans-Dec-2-enoyl-[acyl-carrier protein] + 4 H+ => 2 NAD+ + acyl carrier protein + Dodecanoyl-ACP (n-C12:0ACP) + NADP+ + H2O + CO2  (cytoplasm)

8. CELLENV_9
   2 H+ + Dodecanoyl-ACP (n-C12:0ACP) + NADPH + Malonyl-[acyl-carrier protein] => NADP+ + (R)-3-Hydroxytetradecanoyl-[acyl-carrier protein] + CO2 + acyl carrier protein  (cytoplasm)

9. CELLENV_10
   NADH + H+ + (R)-3-Hydroxytetradecanoyl-[acyl-carrier protein] => NAD+ + H2O + Myristoyl-ACP (n-C14:0ACP)  (cytoplasm)

10. CELLENV_3
   NADH + 3 H+ + NADPH + Myristoyl-ACP (n-C14:0ACP) + Malonyl-[acyl-carrier protein] => Palmitoyl-ACP (n-C16:0ACP) + NADP+ + acyl carrier protein + CO2 + NAD+ + H2O  (cytoplasm)

11. CELLENV_7
   3 NADH + 3 NADPH + 9 H+ + trans-Dec-2-enoyl-[acyl-carrier protein] + 3 Malonyl-[acyl-carrier protein] => 3 acyl carrier protein + 3 NADP+ + 3 CO2 + 3 NAD+ + cis-hexadec-9-enoyl-[acyl-carrier protein] (n-C16:1) + 3 H2O  (cytoplasm)

12. CELLENV_2
   NADH + Malonyl-[acyl-carrier protein] + NADPH + cis-hexadec-9-enoyl-[acyl-carrier protein] (n-C16:1) + 3 H+ => acyl carrier protein + NADP+ + H2O + cis-octadec-11-enoyl-[acyl-carrier protein] (n-C18:1) + NAD+ + CO2  (cytoplasm)

13. CELLENV_8
   NADPH + D-Glucose 1-phosphate + dTTP + 2 H+ => Diphosphate + NADP+ + dTDP-L-rhamnose + H2O  (cytoplasm)

Genes: ddlA, ddlB, galU